. (ModelSEED/MicrobiomeNotebooks): Amino sugar and nucleotide sugar metabolism
Organism: an organism or community that the file does not name
17 reactions and 22 genes.
The model file names no subsystems; reactions are grouped by the subsystem or pathway that their identifiers have in BiGG, VMH, KEGG or MetaCyc, so a group may be only a fragment of its pathway.

reaction | equation | compartment | EC | gene rule | PMID
CDPglucose 4,6-hydro-lyase | CDP-glucose -> H2O + CDP-4-dehydro-6-deoxy-D-glucose | cytosol | 4.2.1.45 | NCJBIN_18905 | -
N-Acetylneuraminate pyruvate-lyase (N-acetyl-D-mannosamine-forming) | Neu5Ac <-> Pyruvate + N-Acetyl-D-mannosamine | cytosol | 2.7.1.59, 4.1.3.3, 4.2.1.66 | NCJBIN_23310 | -
N-acetyl-D-glucosamine 2-epimerase | N-Acetyl-D-glucosamine <-> N-Acetyl-D-mannosamine | cytosol | 2.7.1.59, 5.1.3.8 | NCJBIN_23315 | -
CTP:N-acetylneuraminate cytidylyltransferase | CTP + Neu5Ac -> PPi + H+ + CMP-N-acetylneuraminate | cytosol | 2.7.7.43 | NCJBIN_22875 | -
N-acetylmuramate 6-phosphate hydro-lyase (N-acetyl-D-glucosamine 6-phosphate forming) | H2O + MurNAc 6-phosphate <-> H+ + D-Lactate + N-Acetyl-D-glucosamine 6-phosphate | cytosol | 4.2.1.126 | NCJBIN_14805 | -
N-Acetyl-D-glucosamine-6-phosphate amidohydrolase | H2O + N-Acetyl-D-glucosamine 6-phosphate <-> Acetate + D-Glucosamine phosphate | cytosol | 3.5.1.25 | NCJBIN_00275 or NCJBIN_23410 | -
D-glucosamine-6-phosphate aminohydrolase (ketol isomerizing) | H2O + D-Glucosamine phosphate -> NH3 + D-fructose-6-phosphate | cytosol | 3.5.99.6 | NCJBIN_23325 or NCJBIN_23330 | -
D-Glucosamine 1-phosphate 1,6-phosphomutase | D-Glucosamine1-phosphate <-> D-Glucosamine phosphate | cytosol | 5.4.2.10 | NCJBIN_00220 | -
N-Acetyl-D-glucosamine 1-phosphate 1,6-phosphomutase | N-Acetyl-D-glucosamine 6-phosphate -> N-Acetyl-D-glucosamine1-phosphate | cytosol | 5.4.2.3 | - | -
UTP:N-acetyl-alpha-D-glucosamine-1-phosphate uridylyltransferase | UTP + N-Acetyl-D-glucosamine1-phosphate -> PPi + UDP-N-acetylglucosamine | cytosol | 2.7.7.23 | - | -
UDP-N-acetyl-D-glucosamine 2-epimerase | H2O + UDP-N-acetylglucosamine -> UDP + N-Acetyl-D-mannosamine | cytosol | 3.2.1.183, 5.1.3.14 | NCJBIN_03610 or NCJBIN_09065 or NCJBIN_19615 or NCJBIN_22935 | -
UDP-N-acetyl-D-glucosamine 2-epimerase | UDP-N-acetylglucosamine <-> UDP-N-acetyl-D-mannosamine | cytosol | 5.1.3.14 | NCJBIN_03610 or NCJBIN_09065 or NCJBIN_19615 or NCJBIN_22935 | -
UDP-N-acetyl-D-mannosamine:NAD+ 1-oxidoreductase | H2O + 2 NAD + UDP-N-acetyl-D-mannosamine <-> 2 NADH + 3 H+ + UDP-N-acetyl-D-mannosaminouronate | cytosol | 1.1.1.-, 1.1.1.336 | NCJBIN_03650 or NCJBIN_09015 or NCJBIN_03650 or NCJBIN_09015 | -
Phosphoenolpyruvate:UDP-N-acetyl-D-glucosamine 1-carboxyvinyl-transferase | UDP-N-acetylglucosamine + Phosphoenolpyruvate -> Phosphate + UDP-N-acetylglucosamine enolpyruvate | cytosol | 2.5.1.7 | NCJBIN_09645 | -
UDP-N-acetylmuramate:NADP+ oxidoreductase | NADP + UDP-MurNAc <-> NADPH + H+ + UDP-N-acetylglucosamine enolpyruvate | cytosol | 1.1.1.158, 1.3.1.98 | NCJBIN_12845 or NCJBIN_12845 | -
UDP-N-acetyl-D-glucosamine 4-epimerase | UDP-N-acetylglucosamine -> UDP-N-acetyl-D-galactosamine | cytosol | 5.1.3.2, 5.1.3.7 | - | -
chitobiose N-acetylglucosaminohydrolase | H2O + Chitobiose -> 2 N-Acetyl-D-glucosamine | cytosol | 3.2.1.52 | NCJBIN_03095 or NCJBIN_12670 or NCJBIN_00865 or NCJBIN_20235 | -